P3_B5 (Mvgnu/glyclact): Histidine metabolism
Organism: an organism or community that the file does not name
13 reactions and 14 genes.
The model file names no subsystems; reactions are grouped by the subsystem or pathway that their identifiers have in BiGG, VMH, KEGG or MetaCyc, so a group may be only a fragment of its pathway.

- Allantoate + H2O ⇌ (-)-Ureidoglycolate + Urea in the cytosol. Allantoate amidinohydrolase  reversible (EC 3.5.3.4), no gene assigned.
- ATP + Alpha-D-Ribose 5-phosphate ⇌ AMP + H+ + 5-Phospho-alpha-D-ribose 1-diphosphate in the cytosol. Phosphoribosylpyrophosphate synthetase (EC 2.7.6.1), encoded by LMKPPEFF_05374.
- ATP + 5-Phospho-alpha-D-ribose 1-diphosphate → Diphosphate + 1-(5-Phosphoribosyl)-ATP in the cytosol. ATP phosphoribosyltransferase (EC 2.4.2.17), encoded by LMKPPEFF_05191.
- H2O + 1-(5-Phosphoribosyl)-ATP → H+ + Diphosphate + 1-(5-Phosphoribosyl)-AMP in the cytosol. Phosphoribosyl-ATP pyrophosphatase (EC 3.6.1.31), encoded by LMKPPEFF_05184 or LMKPPEFF_05185.
- H2O + 1-(5-Phosphoribosyl)-AMP → 1-(5-Phosphoribosyl)-5-[(5-phosphoribosylamino)methylideneamino]imidazole-4-carboxamide in the cytosol. Phosphoribosyl-AMP cyclohydrolase (EC 3.5.4.19), encoded by LMKPPEFF_05184 or LMKPPEFF_05185.
- 1-(5-Phosphoribosyl)-5-[(5-phosphoribosylamino)methylideneamino]imidazole-4-carboxamide ⇌ 5-[(5-phospho-1-deoxyribulos-1-ylamino)methylideneamino]-1-(5-phosphoribosyl)imidazole-4-carboxamide in the cytosol. 1-(5-phosphoribosyl)-5-[(5-phosphoribosylamino)methylideneamino)imidazole-4-carboxamide isomerase (EC 5.3.1.16), encoded by LMKPPEFF_05187.
- L-Glutamine + 5-[(5-phospho-1-deoxyribulos-1-ylamino)methylideneamino]-1-(5-phosphoribosyl)imidazole-4-carboxamide → 5-Amino-1-(5-Phospho-D-ribosyl)imidazole-4-carboxamide + D-erythro-1-(Imidazol-4-yl)glycerol 3-phosphate + L-Glutamate + H+ in the cytosol. Imidazole-glycerol-3-phosphate synthase (EC 2.4.2.-, 4.1.3.-), encoded by LMKPPEFF_05186 or (LMKPPEFF_05186 and LMKPPEFF_05188).
- D-erythro-1-(Imidazol-4-yl)glycerol 3-phosphate → H2O + 3-(Imidazol-4-yl)-2-oxopropyl phosphate in the cytosol. Imidazoleglycerol-phosphate dehydratase (EC 4.2.1.19), encoded by LMKPPEFF_05189.
- L-Glutamate + 3-(Imidazol-4-yl)-2-oxopropyl phosphate → 2-Oxoglutarate + L-Histidinol phosphate in the cytosol. Histidinol-phosphate transaminase (EC 2.6.1.9), encoded by LMKPPEFF_00900.
- H2O + L-Histidinol phosphate → L-Histidinol + Phosphate in the cytosol. Histidinol-phosphatase (EC 3.1.3.15), encoded by LMKPPEFF_01277 or LMKPPEFF_05183 or LMKPPEFF_05189.
- H2O + L-Histidinol + 2 Nicotinamide adenine dinucleotide → 3 H+ + L-Histidine + 2 Nicotinamide adenine dinucleotide - reduced in the cytosol. Histidinol dehydrogenase (EC 1.1.1.23), encoded by LMKPPEFF_05190.
- L-Histidine → Ammonium + Urocanate in the cytosol. Histidase r (EC 4.3.1.3), encoded by LMKPPEFF_03922.
- H2O + Urocanate → 4-Imidazolone-5-propanoate in the cytosol. Urocanase (EC 4.2.1.49), encoded by LMKPPEFF_03923.